Riboflavin metabolism in Shewanella baltica
Subsystem of Shewanella_baltica_S32_bc27_testmultiplegenomes (TheMEMOLab/SalmonMicrobialGenomeAtlas_SMGA), a genome-scale metabolic model of Shewanella baltica. It holds 9 reactions and 8 genes.
The model file names no subsystems; reactions are grouped by the subsystem or pathway that their identifiers have in BiGG, VMH, KEGG or MetaCyc, so a group may be only a fragment of its pathway.

reaction | equation | compartment | EC | gene rule | PMID
GTP 7 8 8 9 dihydrolase diphosphate forming | 3 H2O + GTP => 3 H+ + Diphosphate + Formate + 2 5 Diamino 6 hydroxy 4 5 phosphoribosylamino pyrimidine | cytosol | 3.5.4.25 | Shewanella_baltica_S32_bc27__testmultiplegenomes.RAST.CDS.1694 or Shewanella_baltica_S32_bc27__testmultiplegenomes.RAST.CDS.3345 | -
2 5 Diamino 6 hydroxy 4 5 phosphoribosylamino pyrimidine 2 aminohydrolase | H2O + H+ + 2 5 Diamino 6 hydroxy 4 5 phosphoribosylamino pyrimidine => Ammonium + 5-Amino-6-(5'-phosphoribosylamino)uracil | cytosol | 3.5.4.26 | Shewanella_baltica_S32_bc27__testmultiplegenomes.RAST.CDS.3347 | -
5 amino 6 5 phosphoribitylaminouracil NADP plus 1 oxidoreductase | NADP+ + 5-Amino-6-(5'-phosphoribitylamino)uracil <=> H+ + NADPH + 5-Amino-6-(5'-phosphoribosylamino)uracil | cytosol | 1.1.1.193 | Shewanella_baltica_S32_bc27__testmultiplegenomes.RAST.CDS.3347 | -
D ribulose 5 phosphate formate lyase L 3 4 dihydroxybutan 2 one 4 phosphate forming | D-Ribulose 5-phosphate => H+ + Formate + 3,4-dihydroxy-2-butanone 4-phosphate | cytosol | 4.1.99.12 | Shewanella_baltica_S32_bc27__testmultiplegenomes.RAST.CDS.3345 or Shewanella_baltica_S32_bc27__testmultiplegenomes.RAST.CDS.145 | -
5 amino 6 D ribitylaminouracil butanedionetransferase | 4-(1-D-Ribitylamino)-5-aminouracil + 3,4-dihydroxy-2-butanone 4-phosphate => 2 H2O + H+ + Phosphate + 6,7-Dimethyl-8-(1-D-ribityl)lumazine | cytosol | 2.5.1.78 | Shewanella_baltica_S32_bc27__testmultiplegenomes.RAST.CDS.3344 | -
6 7 Dimethyl 8 1 D ribityllumazine 6 7 dimethyl 8 1 D ribityllumazine 2 3 butanediyltransferase | H+ + 2 6,7-Dimethyl-8-(1-D-ribityl)lumazine => Riboflavin + 4-(1-D-Ribitylamino)-5-aminouracil | cytosol | 2.5.1.9 | Shewanella_baltica_S32_bc27__testmultiplegenomes.RAST.CDS.2275 or Shewanella_baltica_S32_bc27__testmultiplegenomes.RAST.CDS.3346 | -
ATP riboflavin 5 phosphotransferase | ATP + Riboflavin <=> H+ + ADP + FMN | cytosol | 2.7.1.26 | Shewanella_baltica_S32_bc27__testmultiplegenomes.RAST.CDS.1122 | -
ATP FMN adenylyltransferase | ATP + FMN => Diphosphate + FAD | cytosol | 2.7.7.2 | Shewanella_baltica_S32_bc27__testmultiplegenomes.RAST.CDS.1122 | -
2 5 diamino 6 ribitylamino 43H pyrimidinone 5 phosphate deaminase | H2O + H+ + 2,5-diamino-6-ribitylamino-4(3H)-pyrimidinone 5'-phosphate => Ammonium + 5-Amino-6-(5'-phosphoribitylamino)uracil | cytosol | 3.5.4.- | Shewanella_baltica_S32_bc27__testmultiplegenomes.RAST.CDS.3347 | -